Lactobacillus sunkii DSM 19904 (Tjmoutinho/Lactobacillus): Lysine biosynthesis
Organism: Lentilactobacillus sunkii DSM 19904
7 reactions and 4 genes.
The model file names no subsystems; reactions are grouped by the subsystem or pathway that their identifiers have in BiGG, VMH, KEGG or MetaCyc, so a group may be only a fragment of its pathway.

reaction | equation | compartment | EC | gene rule | PMID
rxn01972_c: N6-Acetyl-LL-2,6-diaminoheptanedioate amidohydrolase | H2O + N-acetyl-LL-2,6-diaminopimelate <=> Acetate + LL-2,6-Diaminopimelate | cytosol | 3.5.1.47 | 1423808_._3_._peg_._1217 | -
rxn01974_c: LL-2,6-Diaminoheptanedioate 2-epimerase | LL-2,6-Diaminopimelate <=> meso-2,6-Diaminopimelate | cytosol | 5.1.1.7 | 1423808_._3_._peg_._1223 | -
rxn00313_c: meso-2,6-diaminoheptanedioate carboxy-lyase (L-lysine-forming) | H+ + meso-2,6-Diaminopimelate <=> CO2 + L-Lysine | cytosol | 4.1.1.20 | 1423808_._3_._peg_._1219 | -
rxn02011_c: UDP-N-acetylmuramoyl-L-alanyl-D-glutamate:(L)-meso-2,6-diaminoheptanedioate gamma-ligase (ADP-forming) | ATP + meso-2,6-Diaminopimelate + UDP-N-acetylmuramoyl-L-alanyl-D-glutamate => ADP + Phosphate + H+ + UDP-N-acetylmuramoyl-L-alanyl-D-gamma-glutamyl-meso-2-6-diaminopimelate | cytosol | 6.3.2.13 | - | -
rxn03164_c: UDP-N-acetylmuramoyl-L-alanyl-D-glutamyl-meso-2,6-diaminoheptanedioate:D-alanyl-D-alanine ligase(ADP-forming) | ATP + Ala-Ala + UDP-N-acetylmuramoyl-L-alanyl-D-gamma-glutamyl-meso-2-6-diaminopimelate => ADP + Phosphate + H+ + UDP-N-acetylmuramoyl-L-alanyl-D-glutamyl-6-carboxy-L-lysyl-D-alanyl- D-alanine | cytosol | 6.3.2.10, 6.3.2.15 | - | -
rxn03012_c: rxn03012 | L-2-Amino-6-oxopimelate => H2O + H+ + tetrahydrodipicolinate | cytosol | 3.5.99.- | - | -
rxn03030_c: Acetyl-CoA:L-2,3,4,5-tetrahydrodipicolinate N2-acetyltransferase | H2O + Acetyl-CoA + tetrahydrodipicolinate <=> CoA + L-2-Acetamido-6-oxopimelate | cytosol | 2.3.1.89 | 1423808_._3_._peg_._1218 | -